MDAMB_231 (SysBioChalmers/EnzymeConstrained_humanModels): Omega-3 fatty acid metabolism
Organism: Homo sapiens
64 reactions and 38 genes.

1. HMR 2472, EC 1.14.19.-
   H+ + linolenoyl-CoA + NADPH + O2 -> (6Z,9Z,12Z,15Z)-octadecatetraenoyl-CoA + 2 H2O + NADP+  (cytosol)
   Genes: FADS2 or FADS1 or FADS3

2. HMR_2475, EC 2.3.1.199
   (6Z,9Z,12Z,15Z)-octadecatetraenoyl-CoA + H+ + malonyl-CoA -> 3-keto-eicosa-8,11,14,17-all-cis-tetraenoyl-CoA + CO2 + CoA  (cytosol)
   Genes: ELOVL5 or ELOVL1 or ELOVL7 or ELOVL6
   Evidence: PMID 10970790

3. HMR_2478, EC 1.1.1.330
   3-keto-eicosa-8,11,14,17-all-cis-tetraenoyl-CoA + H+ + NADPH -> 3(S)-hydroxy-all-cis-8,11,14,17-eicosatetraenoyl-CoA + NADP+  (cytosol)
   Genes: HSD17B12
   Evidence: PMID 10970790

4. HMR_2480, EC 4.2.1.134
   3(S)-hydroxy-all-cis-8,11,14,17-eicosatetraenoyl-CoA -> eicosa-(2E,8Z,11Z,14Z,17Z)-pentaenoyl-CoA + H2O  (cytosol)
   Genes: HACD3 or HIGD2A or HACD1 or HACD2
   Evidence: PMID 10970790

5. HMR_2482, EC 1.3.1.93
   eicosa-(2E,8Z,11Z,14Z,17Z)-pentaenoyl-CoA + H+ + NADPH -> (8Z,11Z,14Z,17Z)-eicosatetraenoyl-CoA + NADP+  (cytosol)
   Genes: TECR
   Evidence: PMID 10970790

6. HMR 2484, EC 1.14.19.-
   (8Z,11Z,14Z,17Z)-eicosatetraenoyl-CoA + H+ + NADPH + O2 -> (5Z,8Z,11Z,14Z,17Z)-eicosapentaenoyl-CoA + 2 H2O + NADP+  (cytosol)
   Genes: FADS2 or FADS1 or FADS3

7. HMR_2486, EC 2.3.1.199
   (5Z,8Z,11Z,14Z,17Z)-eicosapentaenoyl-CoA + H+ + malonyl-CoA -> 3-oxo-docosa-7,10,13,16,19-all-cis-pentaenoyl-CoA + CO2 + CoA  (cytosol)
   Genes: ELOVL5 or ELOVL1 or ELOVL7 or ELOVL6
   Evidence: PMID 10970790

8. HMR_2489, EC 1.1.1.330
   3-oxo-docosa-7,10,13,16,19-all-cis-pentaenoyl-CoA + H+ + NADPH -> 3(S)-hydroxy-docosa-7,10,13,16,19-all-cis-pentaenoyl-CoA + NADP+  (cytosol)
   Genes: HSD17B12
   Evidence: PMID 10970790

9. HMR_2491, EC 4.2.1.134
   3(S)-hydroxy-docosa-7,10,13,16,19-all-cis-pentaenoyl-CoA -> 2-trans-7,10,13,16,19-all-cis-docosahexaenoyl-CoA + H2O  (cytosol)
   Genes: HACD3 or HIGD2A or HACD1 or HACD2
   Evidence: PMID 10970790

10. HMR_2493, EC 1.3.1.93
   2-trans-7,10,13,16,19-all-cis-docosahexaenoyl-CoA + H+ + NADPH -> (7Z,10Z,13Z,16Z,19Z)-docosapentaenoyl-CoA + NADP+  (cytosol)
   Genes: TECR
   Evidence: PMID 10970790

11. HMR_2497, EC 2.3.1.199
   (7Z,10Z,13Z,16Z,19Z)-docosapentaenoyl-CoA + H+ + malonyl-CoA -> 3-oxo-tetracosa-9,12,15,18,21-all-cis-pentaenoyl-CoA + CO2 + CoA  (cytosol)
   Genes: ELOVL5 or ELOVL1 or ELOVL7 or ELOVL6
   Evidence: PMID 10970790

12. HMR_2499, EC 1.1.1.330
   3-oxo-tetracosa-9,12,15,18,21-all-cis-pentaenoyl-CoA + H+ + NADPH -> 3(S)-hydroxy-tetracosa-9,12,15,18,21-all-cis-pentaenoyl-CoA + NADP+  (cytosol)
   Genes: HSD17B12
   Evidence: PMID 10970790

13. HMR_2501, EC 4.2.1.134
   3(S)-hydroxy-tetracosa-9,12,15,18,21-all-cis-pentaenoyl-CoA -> 2-trans-9,12,15,18,21-all-cis-tetracosahexaenoyl-CoA + H2O  (cytosol)
   Genes: HACD3 or HIGD2A or HACD1 or HACD2
   Evidence: PMID 10970790

14. HMR_2503, EC 1.3.1.93
   2-trans-9,12,15,18,21-all-cis-tetracosahexaenoyl-CoA + H+ + NADPH -> (9Z,12Z,15Z,18Z,21Z)-tetracosapentaenoyl-CoA + NADP+  (cytosol)
   Genes: TECR
   Evidence: PMID 10970790

15. HMR_2505, EC 1.14.19.3
   (9Z,12Z,15Z,18Z,21Z)-tetracosapentaenoyl-CoA + H+ + NADH + O2 -> (6Z,9Z,12Z,15Z,18Z,21Z)-tetracosahexaenoyl-CoA + 2 H2O + NAD+  (cytosol)
   Genes: FADS2 or FADS1 or FADS3

16. HMR_2515, EC 2.3.1.199
   (8Z,11Z,14Z,17Z)-eicosatetraenoyl-CoA + H+ + malonyl-CoA -> 3-oxo-docosa-10,13,16,19-all-cis-tetraenoyl-CoA + CO2 + CoA  (cytosol)
   Genes: ELOVL5 or ELOVL1 or ELOVL7 or ELOVL6
   Evidence: PMID 10970790

17. HMR_2516, EC 1.1.1.330
   3-oxo-docosa-10,13,16,19-all-cis-tetraenoyl-CoA + H+ + NADPH -> 3(S)-hydroxy-docosa-10,13,16,19-all-cis-tetraenoyl-CoA + NADP+  (cytosol)
   Genes: HSD17B12
   Evidence: PMID 10970790

18. HMR_2518, EC 4.2.1.134
   3(S)-hydroxy-docosa-10,13,16,19-all-cis-tetraenoyl-CoA -> H2O + trans,cis,cis,cis,cis-2,10,13,16,19-docosapentaenoyl-CoA  (cytosol)
   Genes: HACD3 or HIGD2A or HACD1 or HACD2
   Evidence: PMID 10970790

19. HMR_2520, EC 1.3.1.93
   H+ + NADPH + trans,cis,cis,cis,cis-2,10,13,16,19-docosapentaenoyl-CoA -> 10,13,16,19-docosatetraenoyl-CoA + NADP+  (cytosol)
   Genes: TECR
   Evidence: PMID 10970790

20. HMR_2522, EC 2.3.1.199
   10,13,16,19-docosatetraenoyl-CoA + H+ + malonyl-CoA -> 3-oxo-tetracosa-12,15,18,21-all-cis-tetraenoyl-CoA + CO2 + CoA  (cytosol)
   Genes: ELOVL5 or ELOVL1 or ELOVL7 or ELOVL6
   Evidence: PMID 10970790

21. HMR_2524, EC 1.1.1.330
   3-oxo-tetracosa-12,15,18,21-all-cis-tetraenoyl-CoA + H+ + NADPH -> 3(S)-hydroxy-tetracosa-12,15,18,21-all-cis-tetraenoyl-CoA + NADP+  (cytosol)
   Genes: HSD17B12
   Evidence: PMID 10970790

22. HMR_2526, EC 4.2.1.134
   3(S)-hydroxy-tetracosa-12,15,18,21-all-cis-tetraenoyl-CoA -> H2O + trans,cis,cis,cis,cis-2,12,15,18,21-tetracosapentaenoyl-CoA  (cytosol)
   Genes: HACD3 or HIGD2A or HACD1 or HACD2
   Evidence: PMID 10970790

23. HMR_2528, EC 1.3.1.93
   H+ + NADPH + trans,cis,cis,cis,cis-2,12,15,18,21-tetracosapentaenoyl-CoA -> 12,15,18,21-tetracosatetraenoyl-CoA + NADP+  (cytosol)
   Genes: TECR
   Evidence: PMID 10970790

24. HMR_2510, EC 1.3.3.6
   (6Z,9Z,12Z,15Z,18Z,21Z)-tetracosahexaenoyl-CoA + O2 -> delta2-THA-CoA + H2O2  (peroxisome)
   Genes: ACOX3 or ACOX1
   Evidence: PMID 11734209

25. HMR_2511, EC 4.2.1.17
   delta2-THA-CoA + H2O -> 3-hydroxy-THA-CoA  (peroxisome)
   Genes: HADHA and EHHADH and ECI1 and ECI2
   Evidence: PMID 11734209

26. HMR_2512, EC 1.1.1.35, 1.1.1.211
   3-hydroxy-THA-CoA + NAD+ -> 3-keto-THA-CoA + H+ + NADH  (peroxisome)
   Genes: ACAA1 and EHHADH and HSD17B4
   Evidence: PMID 11734209

27. HMR_2513, EC 2.3.1.16
   3-keto-THA-CoA + CoA -> (4Z,7Z,10Z,13Z,16Z,19Z)-docosahexaenoyl-CoA + acetyl-CoA  (peroxisome)
   Genes: ACAA1 and MYO5B
   Evidence: PMID 11734209

28. Very-Long-Chain 3-Oxoacyl Coenzyme A Synthase, EC 2.3.1.199
   H+ + linolenoyl-CoA + malonyl-CoA -> 3-oxoeicosa-cis,cis,cis-11,14,17-trienoyl-CoA + CO2 + CoA  (cytosol)
   Genes: ELOVL5 or ELOVL1 or ELOVL7 or ELOVL6
   Evidence: PMID 10970790

29. Very-Long-Chain 3-Oxoacyl Coenzyme A Reductase, EC 1.1.1.330
   3-oxoeicosa-cis,cis,cis-11,14,17-trienoyl-CoA + H+ + NADPH -> (3S)-hydroxy-eicosa-cis,cis,cis-11,14,17-trienoyl-CoA + NADP+  (cytosol)
   Genes: HSD17B12
   Evidence: PMID 10970790

30. Very-Long-Chain (3R)-3-Hydroxyacyl Coenzyme A Dehydratase, EC 4.2.1.134
   (3S)-hydroxy-eicosa-cis,cis,cis-11,14,17-trienoyl-CoA -> H2O + trans,cis,cis,cis-2,11,14,17-eicosatetraenoyl-CoA  (cytosol)
   Genes: HACD3 or HIGD2A or HACD1 or HACD2
   Evidence: PMID 10970790

31. Very-Long-Chain Enoyl Coenzyme A Reductase, EC 1.3.1.93
   H+ + NADPH + trans,cis,cis,cis-2,11,14,17-eicosatetraenoyl-CoA -> (11Z,14Z,17Z)-eicosatrienoyl-CoA + NADP+  (cytosol)
   Genes: TECR
   Evidence: PMID 10970790

32. Very-Long-Chain 3-Oxoacyl Coenzyme A Synthase, EC 2.3.1.199
   (11Z,14Z,17Z)-eicosatrienoyl-CoA + H+ + malonyl-CoA -> 3-oxo-docosa-13,16,19-all-cis-trienoyl-CoA + CO2 + CoA  (cytosol)
   Genes: ELOVL5 or ELOVL1 or ELOVL7 or ELOVL6
   Evidence: PMID 10970790

33. Very-Long-Chain 3-Oxoacyl Coenzyme A Reductase, EC 1.1.1.330
   3-oxo-docosa-13,16,19-all-cis-trienoyl-CoA + H+ + NADPH -> 3(S)-hydroxy-docosa-13,16,19-all-cis-trienoyl-CoA + NADP+  (cytosol)
   Genes: HSD17B12
   Evidence: PMID 10970790

34. Very-Long-Chain (3R)-3-Hydroxyacyl Coenzyme A Dehydratase, EC 4.2.1.134
   3(S)-hydroxy-docosa-13,16,19-all-cis-trienoyl-CoA -> H2O + trans,cis,cis,cis-2,13,16,19-docosatetraenoyl-CoA  (cytosol)
   Genes: HACD3 or HIGD2A or HACD1 or HACD2
   Evidence: PMID 10970790

35. Very-Long-Chain Enoyl Coenzyme A Reductase, EC 1.3.1.93
   H+ + NADPH + trans,cis,cis,cis-2,13,16,19-docosatetraenoyl-CoA -> 13,16,19-docosatrienoyl-CoA + NADP+  (cytosol)
   Genes: TECR
   Evidence: PMID 10970790

36. HMR_2544, EC 1.13.11.34
   EPA + O2 -> 5(S)-HpEPE  (cytosol)
   Genes: ALOX5
   Evidence: PMID 10617998

37. HMR_2545
   5(S)-HEPE + H2O <-> 5(S)-HpEPE + 2 H+  (cytosol)
   Evidence: PMID 6330066

38. HMR_2546, EC 1.1.1.184
   5(S)-HEPE + NADP+ <-> 5-oxo-EPE + H+ + NADPH  (cytosol)
   Genes: DHRS4 or CBR1 or CBR3
   Evidence: PMID 8847485

39. HMR_2548, EC 1.1.1.184
   5(S)-HEPE + NADP+ <-> 5-oxo-EPE + H+ + NADPH  (peroxisome)
   Genes: DHRS4 or CBR1 or CBR3
   Evidence: PMID 8847485

40. HMR_2551, EC 3.3.2.6
   H2O + leukotriene A5 <-> leukotriene B5  (cytosol)
   Genes: LTA4H
   Evidence: PMID 6330066, 6096400

41. HMR_2556, EC 2.3.2.2
   H2O + leukotriene C5 <-> glutamate + leukotriene D5  (cytosol)
   Genes: GGT5 or GGT1 or GGT7 or GGTLC3
   Evidence: PMID 6096400, 6330066

42. HMR_2557, EC 1.14.99.1
   EPA + O2 -> 15(R)-HpEPE  (cytosol)
   Genes: PTGS2 or PTGS1
   Evidence: PMID 11034610

43. HMR 2560
   15(R)-HEPE + H2O <-> 15(R)-HpEPE + 2 H+  (cytosol)

44. HMR_2561, EC 1.13.11.34
   15(R)-HEPE + O2 -> 5(S),6(S)-epoxy-15(R)-HEPE + H2O  (cytosol)
   Genes: ALOX5

45. HMR_2562, EC 3.3.2.9, 3.3.2.10
   5(S),6(S)-epoxy-15(R)-HEPE + H2O -> 15-epi-lipoxin B5  (cytosol)
   Genes: EPHX1
   Evidence: PMID 11034610

46. HMR_2563, EC 3.3.2.9, 3.3.2.10
   5(S),6(S)-epoxy-15(R)-HEPE + H2O -> 15-epi-lipoxin A5  (cytosol)
   Genes: EPHX1
   Evidence: PMID 11034610

47. HMR_2565, EC 1.13.11.34
   EPA + O2 -> 5(S)-HpEPE  (nucleus)
   Genes: ALOX5
   Evidence: PMID 10617998

48. HMR_2566, EC 1.14.99.1
   EPA + O2 -> 15(R)-HpEPE  (nucleus)
   Genes: PTGS2 or PTGS1
   Evidence: PMID 11034610

49. HMR_2570, EC 1.14.99.1
   EPA + O2 -> 15(R)-HpEPE  (endoplasmic reticulum)
   Genes: PTGS2 or PTGS1
   Evidence: PMID 11034610

50. HMR 2571
   15(R)-HEPE + H2O <-> 15(R)-HpEPE + 2 H+  (endoplasmic reticulum)

51. HMR_2572, EC 1.13.11.34
   15(R)-HEPE + O2 -> 5(S),6(S)-epoxy-15(R)-HEPE + H2O  (endoplasmic reticulum)
   Genes: ALOX5
   Evidence: PMID 11034610

52. HMR_2573, EC 3.3.2.9, 3.3.2.10
   5(S),6(S)-epoxy-15(R)-HEPE + H2O -> 15-epi-lipoxin A5  (endoplasmic reticulum)
   Genes: EPHX1
   Evidence: PMID 11034610

53. HMR_2574, EC 3.3.2.9, 3.3.2.10
   5(S),6(S)-epoxy-15(R)-HEPE + H2O -> 15-epi-lipoxin B5  (endoplasmic reticulum)
   Genes: EPHX1
   Evidence: PMID 11034610

54. HMR_2576, EC 1.14.99.1
   EPA + O2 -> 15(R)-HpEPE  (peroxisome)
   Genes: PTGS2 or PTGS1
   Evidence: PMID 11034610

55. HMR_2577
   15(R)-HEPE + H2O <-> 15(R)-HpEPE + 2 H+  (peroxisome)

56. HMR_2578, EC 1.13.11.34
   15(R)-HEPE + O2 -> 5(S),6(S)-epoxy-15(R)-HEPE + H2O  (peroxisome)
   Genes: ALOX5

57. HMR_2579, EC 3.3.2.9, 3.3.2.10
   5(S),6(S)-epoxy-15(R)-HEPE + H2O -> 15-epi-lipoxin A5  (peroxisome)
   Genes: EPHX1
   Evidence: PMID 11034610

58. HMR_2580, EC 3.3.2.9, 3.3.2.10
   5(S),6(S)-epoxy-15(R)-HEPE + H2O -> 15-epi-lipoxin B5  (peroxisome)
   Genes: EPHX1
   Evidence: PMID 11034610

59. Prostaglandin-Endoperoxide Synthase, EC 1.14.99.1
   EPA + H+ + NADPH + O2 -> H2O + NADP+ + PGH3  (cytosol)
   Genes: PTGS2 or PTGS1 or TBCB

60. HMR_2583, EC 5.3.99.3
   PGH3 <-> prostaglandin E3  (cytosol)
   Genes: PTGES3 or PTGES2 or PTGES
   Evidence: PMID 12234478

61. HMR_2582, EC 1.14.99.1
   EPA + H+ + NADPH + O2 -> H2O + NADP+ + PGH3  (nucleus)
   Genes: PTGS2 or PTGS1 or TBCB

62. HMR_2584, EC 5.3.99.3
   PGH3 <-> prostaglandin E3  (nucleus)
   Genes: PTGES3 or PTGES2 or PTGES
   Evidence: PMID 12234478

63. HMR_2586, EC 1.13.11.34
   (18R)-HEPE + O2 -> 5,6-epoxy,(18R)-HEPE + H2O  (cytosol)
   Genes: ALOX5

64. HMR_2588, EC 1.13.11.34
   (18R)-hydroxy-(5Z,8Z,11Z,14Z,16E)-eicosapentaenoic acid + O2 <-> 5,6-epoxy,(18R)-HEPE + H2O  (cytosol)
   Genes: ALOX5
   Evidence: PMID 11034610